One subsystem of bg11-EX_photon_e:127.48-EX_fe2_e:6.61eminus05-EX_fe3_e:6.02eminus05-deletion_IsiA_28h_mv_30Context_Model (extrevaro/e-merlin), a genome-scale metabolic model of an organism or community that the file does not name: 5 reactions and 5 genes.
The model file names no subsystems; reactions are grouped by the subsystem or pathway that their identifiers have in BiGG, VMH, KEGG or MetaCyc, so a group may be only a fragment of its pathway.

- (R)-3-Hydroxytetradecanoyl-[acyl-carrier protein] + UDP-N-acetyl-D-glucosamine <=> Acyl carrier protein + UDP-3-O-(3-hydroxytetradecanoyl)-N-acetylglucosamine in the cytosol. UDP-N-acetylglucosamine acyltransferase (EC 2.3.1.129), encoded by SGL_RS14465.
- H2O + UDP-3-O-(3-hydroxytetradecanoyl)-N-acetylglucosamine => Acetate + UDP-3-O-(3-hydroxytetradecanoyl)-D-glucosamine in the cytosol. UDP-3-O-acetylglucosamine deacetylase (EC 3.5.1.108), encoded by SGL_RS04100.
- (R)-3-Hydroxytetradecanoyl-[acyl-carrier protein] + UDP-3-O-(3-hydroxytetradecanoyl)-D-glucosamine => H+ + Acyl carrier protein + UDP-2,3-bis(3-hydroxytetradecanoyl)glucosamine in the cytosol. UDP-3-O-(3-hydroxymyristoyl)glucosamine acyltransferase (EC 2.3.1.191), encoded by SGL_RS13060.
- 2,3-Bis(3-hydroxytetradecanoyl)-beta-D-glucosaminyl 1-phosphate + UDP-2,3-bis(3-hydroxytetradecanoyl)glucosamine => H+ + UDP C9H11N2O12P2 + Lipid A Disaccharide in the cytosol. Lipid A disaccaride synthase (EC 2.4.1.182), encoded by SGL_RS11120 and SGL_RS13445.
- H2O + UDP-2,3-bis(3-hydroxytetradecanoyl)glucosamine => 2 H+ + UMP C9H11N2O9P + 2,3-Bis(3-hydroxytetradecanoyl)-beta-D-glucosaminyl 1-phosphate in the cytosol. UDP-sugar hydrolase (EC 3.6.1.54), no gene assigned.

Genes: SGL_RS11120, SGL_RS13445, SGL_RS13060, SGL_RS14465, SGL_RS04100

Subsystem: Lipopolysaccharide Biosynthesis / Recycling